Cardiolipin Biosynthesis CL(a-13:0/a-13:0/i-17:0/19:0) (SMP0350369)

Organism: Homo sapiens
Category: Metabolite Pathway / Metabolic

Description
Cardiolipin (CL) is an important component of the inner mitochondrial membrane where it constitutes about 20% of the total lipid composition. It is essential for the optimal function of numerous enzymes that are involved in mitochondrial energy metabolism (Wikipedia). Cardiolipin biosynthesis occurs mainly in the mitochondria, but there also exists an alternative synthesis route for CDP-diacylglycerol that takes place in the endoplasmic reticulum. This second route may supplement this pathway. All membrane-localized enzymes are coloured dark green in the image. First, dihydroxyacetone phosphate (or glycerone phosphate) from glycolysis is used by the cytosolic enzyme glycerol-3-phosphate dehydrogenase [NAD(+)] to synthesize sn-glycerol 3-phosphate. Second, the mitochondrial outer membrane enzyme glycerol-3-phosphate acyltransferase esterifies an acyl-group to the sn-1 position of sn-glycerol 3-phosphate to form 1-acyl-sn-glycerol 3-phosphate (lysophosphatidic acid or LPA). Third, the enzyme 1-acyl-sn-glycerol-3-phosphate acyltransferase converts LPA into phosphatidic acid (PA or 1,2-diacyl-sn-glycerol 3-phosphate) by esterifying an acyl-group to the sn-2 position of the glycerol backbone. PA is then transferred to the inner mitochondrial membrane to continue cardiolipin synthesis. Fourth, magnesium-dependent phosphatidate cytidylyltransferase catalyzes the conversion of PA into CDP-diacylglycerol. Fifth, CDP-diacylglycerol--glycerol-3-phosphate 3-phosphatidyltransferase synthesizes phosphatidylglycerophosphate (PGP). Sixth, phosphatidylglycerophosphatase and protein-tyrosine phosphatase dephosphorylates PGP to form phosphatidylglycerol (PG). Last, cardiolipin synthase catalyzes the synthesis of cardiolipin by transferring a phosphatidyl group from a second CDP-diacylglycerol to PG. It requires a divalent metal cation cofactor.

Reactions among these elements
1. Dihydroxyacetone phosphate + NADH => Glycerol 3-phosphate + NAD; enzyme: Glycerol-3-phosphate dehydrogenase [NAD(+)], cytoplasmic (GPD1)
2. Anteisotridecanoyl-CoA + Glycerol 3-phosphate => Coenzyme A + LysoPA(a-13:0/0:0); enzyme: Glycerol-3-phosphate acyltransferase (GPAM)
3. LysoPA(a-13:0/0:0) + Anteisotridecanoyl-CoA => PA(a-13:0/a-13:0) + Coenzyme A; enzyme: 1-Acyl-sn-glycerol-3-phosphate acyltransferase epsilon (AGPAT5)
4. Cytidine triphosphate + PA(a-13:0/a-13:0) => Pyrophosphate + CDP-DG(a-13:0/a-13:0); enzyme: Phosphatidate cytidylyltransferase 2 (CDS2)
5. CDP-DG(a-13:0/a-13:0) + Glycerol 3-phosphate => PGP(a-13:0/a-13:0) + Cytidine monophosphate; enzyme: CDP-diacylglycerol--glycerol-3-phosphate 3-phosphatidyltransferase, mitochondrial (PGS1)

Proteins
Glycerol-3-phosphate dehydrogenase [NAD(+)], cytoplasmic (GPD1, P21695); 1-Acyl-sn-glycerol-3-phosphate acyltransferase epsilon (AGPAT5, Q9NUQ2); Phosphatidate cytidylyltransferase 2 (CDS2, O95674); CDP-diacylglycerol--glycerol-3-phosphate 3-phosphatidyltransferase, mitochondrial (PGS1, Q32NB8); Phosphatidylglycerophosphatase and protein-tyrosine phosphatase 1 (PTPMT1, Q8WUK0); Cardiolipin synthase (CRLS1, Q9UJA2); Glycerol-3-phosphate acyltransferase

Genes in the diagram
GPAM

Metabolites
Anteisotridecanoyl-CoA; CDP-DG(a-13:0/a-13:0); Coenzyme A; Cytidine monophosphate; Cytidine triphosphate; Dihydroxyacetone phosphate; Glycerol 3-phosphate; Hydrogen Ion; LysoPA(a-13:0/0:0); NAD; NADH; PA(a-13:0/a-13:0); PG(16:0/16:0); PGP(a-13:0/a-13:0); Phosphate; Pyrophosphate; Water

References
PMID 16678169, PMID 21173190, PMID 22409430, PMID 16460752, PMID 24549054, PMID 7772607, PMID 14702039, PMID 17974005